KBase model GCF_000982825.1: Transport, Vacuolar
Organism: Cronobacter sakazakii
3 reactions and 2 genes.
The model file names no subsystems; reactions are grouped by the subsystem or pathway that their identifiers have in BiGG, VMH, KEGG or MetaCyc, so a group may be only a fragment of its pathway.

- H2O [cytosol] -> H2O [extracellular space]. H2Ot5, no gene assigned.
- L-Glutamate [extracellular space] + H+ [extracellular space] <-> L-Glutamate [cytosol] + H+ [cytosol]. GLUt2, encoded by CSK29544_RS06970.
- L-Lysine [cytosol] + H+ [extracellular space] <-> L-Lysine [extracellular space] + H+ [cytosol]. L-lysine transport out via proton antiport reversible, encoded by CSK29544_RS13020.